A KEGG organism pathway
Organism: Aeromonas sanarellii (Prokaryotes > Bacteria > other Gammaproteobacteria > Aeromonas) (part 7 of 8)
The steps and any description are KEGG's general ones. This genome's genes are matched to them by orthology.

Further reactions
* Cytidine <=> Cytosine. Cytidine + H2O <=> Cytosine + D-Ribose (R02137, EC 3.2.2.8). Catalysed by pyrimidine-specific ribonucleoside hydrolase: rihA.
* Cytidine <=> Cytosine. Cytidine + Orthophosphate <=> Cytosine + alpha-D-Ribose 1-phosphate (R02296, EC 2.4.2.2). Catalysed by purine/pyrimidine-nucleoside phosphorylase: KXJ75_11440.
* CMP <=> Cytidine. ATP + Cytidine <=> ADP + CMP (R00513, EC 2.7.1.48). Catalysed by uridine kinase: udk (KXJ75_11880).
* CMP <=> Cytidine. UTP + Cytidine <=> UDP + CMP (R00516). Catalysed by uridine kinase: udk.
* CMP <=> Cytidine. GTP + Cytidine <=> GDP + CMP (R00517, EC 2.7.1.48). Catalysed by uridine kinase: udk.
* CMP <=> Cytidine. dATP + Cytidine <=> dADP + CMP (R01548). Catalysed by uridine kinase: udk.
* CMP <=> Cytidine. dGTP + Cytidine <=> dGDP + CMP (R02091). Catalysed by uridine kinase: udk.
* CMP <=> Cytidine. dCTP + Cytidine <=> dCDP + CMP (R02371). Catalysed by uridine kinase: udk.
* CMP <=> Cytidine. dUTP + Cytidine <=> dUDP + CMP (R02372). Catalysed by uridine kinase: udk.
* CDP <=> CMP. ATP + CMP <=> ADP + CDP (R00512, EC 2.7.4.25). Catalysed by CMP/dCMP kinase: cmk (KXJ75_13740).
* dCTP <=> dUTP. dCTP + H2O <=> dUTP + Ammonia (R02325, EC 3.5.4.13). Catalysed by dCTP deaminase: dcd (KXJ75_11885).
* dUDP <=> dUMP. ATP + dUMP <=> ADP + dUDP (R02098, EC 2.7.4.9). Catalysed by dTMP kinase: tmk.
* dUTP <=> UTP. UTP + Formate <=> dUTP + CO2 + H2O (R11635, EC 1.1.98.6). Catalysed by ribonucleoside-triphosphate reductase (formate): nrdD.
* CTP <=> dCTP. CTP + Formate <=> dCTP + CO2 + H2O (R11636, EC 1.1.98.6). Catalysed by ribonucleoside-triphosphate reductase (formate): nrdD.
* L-Serine <=> D-Serine (R00589, EC 5.1.1.10). Catalysed by amino-acid racemase: KXJ75_19880; amino-acid racemase: alr.
* D-Serine <=> Pyruvate. D-Serine <=> Pyruvate + Ammonia (R00221, EC 4.3.1.18). Catalysed by D-serine dehydratase: dsdA (KXJ75_16595).
* L-Serine <=> Dehydroalanine. L-Serine <=> Dehydroalanine + H2O (R00590, EC 4.3.1.17). Catalysed by L-serine dehydratase: KXJ75_11430, KXJ75_11435.
* L-Serine <=> 5,10-Methylenetetrahydromethanopterin. L-Serine + 5,6,7,8-Tetrahydromethanopterin <=> 5,10-Methylenetetrahydromethanopterin + Glycine + H2O (R09099, EC 2.1.2.1). Catalysed by glycine hydroxymethyltransferase: KXJ75_05415.
* N-Acetyl-D-glucosamine <=> N-Acetyl-alpha-D-glucosamine 1-phosphate. N-Acetyl-D-glucosamine + ATP <=> N-Acetyl-alpha-D-glucosamine 1-phosphate + ADP (R08968, EC 2.7.1.162, 2.7.1.-). Catalysed by N-acetylmuramate 1-kinase: KXJ75_19255.
* Chitobiose <=> N-Acetyl-D-glucosamine. Chitobiose + H2O <=> 2 N-Acetyl-D-glucosamine (R00022, EC 3.2.1.52). Catalysed by hexosaminidase: KXJ75_08105.
* Uroporphyrinogen I <=> Coproporphyrinogen I. Uroporphyrinogen I <=> Coproporphyrinogen I + 4 CO2 (R04972, EC 4.1.1.37). Catalysed by uroporphyrinogen decarboxylase: hemE.
* Heme <=> Heme O. Heme + H2O + trans,trans-Farnesyl diphosphate <=> Heme O + Diphosphate (R07411, EC 2.5.1.141). Catalysed by heme o synthase: cyoE (KXJ75_02905), cyoE (KXJ75_16300).
* Hydroxyproline <=> L-1-Pyrroline-3-hydroxy-5-carboxylate. Hydroxyproline + NAD+ <=> L-1-Pyrroline-3-hydroxy-5-carboxylate + NADH + H+ (R03291, EC 1.5.1.2). Catalysed by pyrroline-5-carboxylate reductase: proC.
* Hydroxyproline <=> L-1-Pyrroline-3-hydroxy-5-carboxylate. Hydroxyproline + NADP+ <=> L-1-Pyrroline-3-hydroxy-5-carboxylate + NADPH + H+ (R03293, EC 1.5.1.2). Catalysed by pyrroline-5-carboxylate reductase: proC.
* alpha-D-Ribose 1-phosphate <=> D-Ribose 5-phosphate (R01057, EC 5.4.2.2, 5.4.2.7). Catalysed by phosphoglucomutase: pgm; phosphopentomutase: KXJ75_21200.
* UMP <=> UTP. UTP + H2O <=> UMP + Diphosphate (R00662, EC 3.6.1.9, 3.6.1.-). Catalysed by nucleoside triphosphate diphosphatase: mazG; nucleoside triphosphate pyrophosphatase: KXJ75_01845; UTP pyrophosphatase: KXJ75_10090.
* UMP <=> Uridine. UMP + H2O <=> Uridine + Orthophosphate (R00963, EC 3.1.3.5, 3.1.3.-). Catalysed by 5'-nucleotidase: KXJ75_10100; 5'-nucleotidase: KXJ75_14425; 5'/3'-nucleotidase: surE; pyrimidine 5'-nucleotidase: yjjG; 5'-nucleotidase / UDP-sugar diphosphatase: ushA.
* UMP <=> Uracil. UMP + Diphosphate <=> Uracil + 5-Phospho-alpha-D-ribose 1-diphosphate (R00966, EC 2.4.2.9). Catalysed by uracil phosphoribosyltransferase: upp (KXJ75_15500).
* UMP <=> Uridine. UTP + Uridine <=> UDP + UMP (R00967). Catalysed by uridine kinase: udk.
* UMP <=> Uridine. GTP + Uridine <=> GDP + UMP (R00968, EC 2.7.1.48). Catalysed by uridine kinase: udk.
* UMP <=> Uridine. ITP + Uridine <=> IDP + UMP (R00970). Catalysed by uridine kinase: udk.
* UMP <=> Uridine. dGTP + Uridine <=> dGDP + UMP (R01880). Catalysed by uridine kinase: udk.
* UMP <=> Uridine. dTTP + Uridine <=> dTDP + UMP (R02097). Catalysed by uridine kinase: udk.
* UMP <=> Uridine. dCTP + Uridine <=> dCDP + UMP (R02327). Catalysed by uridine kinase: udk.
* UMP <=> Uridine. dUTP + Uridine <=> dUDP + UMP (R02332). Catalysed by uridine kinase: udk.
* UMP <=> Uracil. UMP + H2O <=> Uracil + D-Ribose 5-phosphate (R12955, EC 3.2.2.10). Catalysed by pyrimidine/purine-5'-nucleotide nucleosidase: ppnN.
* Riboflavin <=> FMN. FMN + H2O <=> Riboflavin + Orthophosphate (R00548, EC 3.1.3.102). Catalysed by FMN hydrolase / 5-amino-6-(5-phospho-D-ribitylamino)uracil phosphatase: KXJ75_02145.
* Thiamin diphosphate <=> Thiamin monophosphate. Thiamin diphosphate + H2O <=> Thiamin monophosphate + Orthophosphate (R00615, EC 3.6.1.-). Catalysed by ribosome biogenesis GTPase / thiamine phosphate phosphatase: rsgA.
* Thiamin diphosphate <=> Thiamin triphosphate. Thiamin diphosphate + ADP <=> Thiamin triphosphate + AMP (R11319, EC 2.7.4.3). Catalysed by adenylate kinase: adk.
* Inositol 1-phosphate <=> myo-Inositol. Inositol 1-phosphate + H2O <=> myo-Inositol + Orthophosphate (R01185, EC 3.1.3.25). Catalysed by myo-inositol-1(or 4)-monophosphatase: suhB.
* 2-Polyprenyl-6-methoxy-1,4-benzoquinone <=> 2-Polyprenyl-3-methyl-6-methoxy-1,4-benzoquinone. 2-Polyprenyl-6-methoxy-1,4-benzoquinone + S-Adenosyl-L-methionine <=> 2-Polyprenyl-3-methyl-6-methoxy-1,4-benzoquinone + S-Adenosyl-L-homocysteine (R08774). Catalysed by demethylmenaquinone methyltransferase / 2-methoxy-6-polyprenyl-1,4-benzoquinol methylase: ubiE.
* 2-Polyprenyl-3-methyl-6-methoxy-1,4-benzoquinone <=> 2-Polyprenyl-3-methyl-5-hydroxy-6-methoxy-1,4-benzoquinone. 2-Polyprenyl-3-methyl-6-methoxy-1,4-benzoquinone + Reduced acceptor + Oxygen <=> 2-Polyprenyl-3-methyl-5-hydroxy-6-methoxy-1,4-benzoquinone + Acceptor + H2O (R08775, EC 1.14.13.-). Catalysed by 3-demethoxyubiquinol 3-hydroxylase: KXJ75_05810.
* Links Ubiquinol and Ubiquinone. 2 Ubiquinol + Oxygen + 4 H+ <=> 2 Ubiquinone + 2 H2O + 4 H+ (R11325, EC 7.1.1.7). Catalysed by cytochrome bd ubiquinol oxidase subunit I: KXJ75_08735, KXJ75_20160; cytochrome bd ubiquinol oxidase subunit II: cydB (KXJ75_08740), cydB (KXJ75_20155).
* Links Ubiquinol and Ubiquinone. 2 Ubiquinol + Oxygen + 8 H+ <=> 2 Ubiquinone + 2 H2O + 8 H+ (R11335, EC 7.1.1.3). Catalysed by cytochrome o ubiquinol oxidase subunit II: cyoA (KXJ75_16320); cytochrome o ubiquinol oxidase subunit I: cyoB (KXJ75_16315).
* meso-2,6-Diaminoheptanedioate <=> UDP-N-acetylmuramoyl-L-alanyl-gamma-D-glutamyl-meso-2,6-diaminopimelate. ATP + UDP-N-acetylmuramoyl-L-alanyl-D-glutamate + meso-2,6-Diaminoheptanedioate <=> ADP + Orthophosphate + UDP-N-acetylmuramoyl-L-alanyl-gamma-D-glutamyl-meso-2,6-diaminopimelate (R02788, EC 6.3.2.13). Catalysed by UDP-N-acetylmuramoyl-L-alanyl-D-glutamate--2,6-diaminopimelate ligase: murE (KXJ75_02505).
* UDP-N-acetylmuramoyl-L-alanyl-gamma-D-glutamyl-meso-2,6-diaminopimelate <=> UDP-N-acetylmuramoyl-L-alanyl-D-glutamyl-6-carboxy-L-lysyl-D-alanyl-D-alanine. ATP + UDP-N-acetylmuramoyl-L-alanyl-gamma-D-glutamyl-meso-2,6-diaminopimelate + D-Alanyl-D-alanine <=> ADP + Orthophosphate + UDP-N-acetylmuramoyl-L-alanyl-D-glutamyl-6-carboxy-L-lysyl-D-alanyl-D-alanine (R04617, EC 6.3.2.10). Catalysed by UDP-N-acetylmuramoyl-tripeptide--D-alanyl-D-alanine ligase: murF (KXJ75_02510).
* UDP-N-acetylmuramoyl-L-alanyl-D-glutamyl-6-carboxy-L-lysyl-D-alanyl-D-alanine <=> Undecaprenyl-diphospho-N-acetylmuramoyl-L-alanyl-D-glutamyl-meso-2,6-diaminopimeloyl-D-alanyl-D-alanine. UDP-N-acetylmuramoyl-L-alanyl-D-glutamyl-6-carboxy-L-lysyl-D-alanyl-D-alanine + di-trans,poly-cis-Undecaprenyl phosphate <=> UMP + Undecaprenyl-diphospho-N-acetylmuramoyl-L-alanyl-D-glutamyl-meso-2,6-diaminopimeloyl-D-alanyl-D-alanine (R05630, EC 2.7.8.13). Catalysed by phospho-N-acetylmuramoyl-pentapeptide-transferase: mraY (KXJ75_02515).
* Undecaprenyl-diphospho-N-acetylmuramoyl-L-alanyl-D-glutamyl-meso-2,6-diaminopimeloyl-D-alanyl-D-alanine <=> Undecaprenyl-diphospho-N-acetylmuramoyl-(N-acetylglucosamine)-L-alanyl-D-glutamyl-meso-2,6-diaminopimeloyl-D-alanyl-D-alanine. Undecaprenyl-diphospho-N-acetylmuramoyl-L-alanyl-D-glutamyl-meso-2,6-diaminopimeloyl-D-alanyl-D-alanine + UDP-N-acetyl-alpha-D-glucosamine <=> Undecaprenyl-diphospho-N-acetylmuramoyl-(N-acetylglucosamine)-L-alanyl-D-glutamyl-meso-2,6-diaminopimeloyl-D-alanyl-D-alanine + UDP (R05032, EC 2.4.1.227). Catalysed by UDP-N-acetylglucosamine--N-acetylmuramyl-(pentapeptide) pyrophosphoryl-undecaprenol N-acetylglucosamine transferase: murG (KXJ75_02530).
* UDP-glucose <=> D-Glucose 1-phosphate. UDP-glucose + H2O <=> UMP + D-Glucose 1-phosphate (R00287, EC 3.6.1.9). Catalysed by nucleoside triphosphate diphosphatase: mazG.
* Sucrose <=> D-Glucose + D-Fructose. Sucrose + H2O <=> D-Fructose + D-Glucose (R00801, EC 3.2.1.20, 3.2.1.26). Catalysed by alpha-glucosidase: malZ (KXJ75_23455); beta-fructofuranosidase: KXJ75_16490.
* alpha,alpha'-Trehalose 6-phosphate <=> D-Glucose. H2O + alpha,alpha'-Trehalose 6-phosphate <=> D-Glucose + D-Glucose 6-phosphate (R00837, EC 3.2.1.93). Catalysed by trehalose-6-phosphate hydrolase: treC (KXJ75_02795).
* L-Arabinose <=> L-Ribulose (R01761, EC 5.3.1.4). Catalysed by L-arabinose isomerase: araA (KXJ75_10035).
* O-Succinyl-L-homoserine <=> 2-Oxobutanoate. O-Succinyl-L-homoserine + H2O <=> 2-Oxobutanoate + Succinate + Ammonia (R00999, EC 2.5.1.48). Catalysed by cystathionine gamma-synthase: metB.
* O-Succinyl-L-homoserine <=> L-Homocysteine. O-Succinyl-L-homoserine + Hydrogen sulfide <=> L-Homocysteine + Succinate (R01288, EC 2.5.1.48). Catalysed by cystathionine gamma-synthase: metB.
* (Indol-3-yl)acetamide <=> Indole-3-acetate. (Indol-3-yl)acetamide + H2O <=> Indole-3-acetate + Ammonia (R03096, EC 3.5.1.4). Catalysed by amidase: KXJ75_19790.
* 3-Hydroxyanthranilate <=> Cinnavalininate. 2 3-Hydroxyanthranilate + 4 Oxygen <=> Cinnavalininate + 2 Superoxide + 2 Hydrogen peroxide + 2 H+ (R02670, EC 1.11.1.6). Catalysed by catalase: KXJ75_22355.
* Nicotinate D-ribonucleotide <=> Nicotinate. Nicotinate D-ribonucleotide + Diphosphate + ADP + Orthophosphate <=> Nicotinate + 5-Phospho-alpha-D-ribose 1-diphosphate + ATP + H2O + H+ (R01724, EC 6.3.4.21). Catalysed by nicotinate phosphoribosyltransferase: pncB (KXJ75_23570).
* Nicotinate <=> Nicotinamide. Nicotinamide + H2O <=> Nicotinate + Ammonia (R01268, EC 3.5.1.19). Catalysed by nicotinamidase/pyrazinamidase: KXJ75_23565.
* Nicotinate D-ribonucleotide <=> Deamino-NAD+. Deamino-NAD+ + H2O <=> AMP + Nicotinate D-ribonucleotide (R03004, EC 3.6.1.22, 3.6.1.9). Catalysed by NAD+ diphosphatase: nudC (KXJ75_03455); nucleoside triphosphate diphosphatase: mazG.
* Nicotinate D-ribonucleotide <=> Nicotinate D-ribonucleoside. Nicotinate D-ribonucleotide + H2O <=> Nicotinate D-ribonucleoside + Orthophosphate (R03346, EC 3.1.3.5). Catalysed by 5'-nucleotidase: KXJ75_10100; 5'-nucleotidase: KXJ75_14425; 5'/3'-nucleotidase: surE; 5'-nucleotidase / UDP-sugar diphosphatase: ushA.
* Nicotinate D-ribonucleoside <=> Nicotinate. Nicotinate D-ribonucleoside + Orthophosphate <=> Nicotinate + alpha-D-Ribose 1-phosphate + H+ (R02295, EC 2.4.2.1). Catalysed by purine-nucleoside phosphorylase: xapA; purine-nucleoside phosphorylase: deoD.
* NAD+ <=> NADP+. ATP + NAD+ <=> ADP + NADP+ (R00104, EC 2.7.1.23). Catalysed by NAD+ kinase: nadK (KXJ75_16525).
* NAD+ <=> Nicotinamide. NAD+ + Histone N6-acetyl-L-lysine + H2O <=> Nicotinamide + Histone-L-lysine + O-Acetyl-ADP-ribose + H+ (R10633, EC 2.3.1.286). Catalysed by NAD-dependent protein deacetylase/lipoamidase: cobB (KXJ75_12420).
* NAD+ <=> Nicotinamide. NAD+ + Protein N6-acetyl-L-lysine + H2O <=> Nicotinamide + Protein lysine + O-Acetyl-ADP-ribose + H+ (R10634, EC 2.3.1.286). Catalysed by NAD-dependent protein deacetylase/lipoamidase: cobB.
* NAD+ <=> NADP+. NADPH + NAD+ + H+ <=> NADP+ + NADH + H+ (R13176, EC 7.1.1.1). Catalysed by proton-translocating NAD(P)+ transhydrogenase subunit alpha: KXJ75_22985; proton-translocating NAD(P)+ transhydrogenase subunit beta: pntB (KXJ75_22980).
* dGDP <=> dGTP. dGTP + Pyruvate <=> dGDP + Phosphoenolpyruvate (R01858, EC 2.7.1.40). Catalysed by pyruvate kinase: pyk, pykF.
* dGDP <=> dGMP. ATP + dGMP <=> ADP + dGDP (R02090, EC 2.7.4.8). Catalysed by guanylate kinase: gmk.
* dCDP <=> dCMP. ATP + dCMP <=> ADP + dCDP (R01665, EC 2.7.4.25). Catalysed by CMP/dCMP kinase: cmk.
* Links Enzyme N6-(lipoyl)lysine + 4-Methyl-2-oxopentanoate and [Dihydrolipoyllysine-residue (2-methylpropanoyl)transferase] S-(3-methylbutanoyl)dihydrolipoyllysine. 4-Methyl-2-oxopentanoate + Enzyme N6-(lipoyl)lysine <=> [Dihydrolipoyllysine-residue (2-methylpropanoyl)transferase] S-(3-methylbutanoyl)dihydrolipoyllysine + CO2 (R01702, EC 1.2.4.4). Catalysed by 2-oxoisovalerate dehydrogenase E1 component subunit alpha: pdhA; 2-oxoisovalerate dehydrogenase E1 component subunit beta: KXJ75_15770.
* L-Alanine <=> Pyruvate. L-Alanine + NAD+ + H2O <=> Pyruvate + Ammonia + NADH + H+ (R00396, EC 1.4.1.1). Catalysed by alanine dehydrogenase: ald (KXJ75_10300).
* L-Alanine <=> D-Alanine (R00401, EC 5.1.1.1). Catalysed by alanine racemase: alr (KXJ75_18960).
* L-Citrulline <=> L-Arginine. L-Arginine + H2O <=> L-Citrulline + Ammonia (R00552, EC 3.5.3.6). Catalysed by arginine deiminase: arcA (KXJ75_23065).
* 4-Guanidinobutanamide <=> 4-Guanidinobutanoate. 4-Guanidinobutanamide + H2O <=> 4-Guanidinobutanoate + Ammonia (R03180, EC 3.5.1.4). Catalysed by amidase: KXJ75_19790.
* L-Arginine <=> D-Arginine (R00567, EC 5.1.1.10). Catalysed by amino-acid racemase: KXJ75_19880; amino-acid racemase: alr.
* 4-Guanidinobutanal <=> 4-Guanidinobutanoate. 4-Guanidinobutanal + NAD+ + H2O <=> 4-Guanidinobutanoate + NADH + H+ (R03177, EC 1.2.1.54). Catalysed by 4-guanidinobutyraldehyde dehydrogenase / NAD-dependent aldehyde dehydrogenase: KXJ75_00990.
* Indole <=> L-Tryptophan. L-Tryptophan + H2O <=> Indole + Pyruvate + Ammonia (R00673, EC 4.1.99.1). Catalysed by tryptophanase: tnaA (KXJ75_24025).
* Indole <=> L-Tryptophan. L-Serine + Indole <=> L-Tryptophan + H2O (R00674, EC 4.2.1.20). Catalysed by tryptophan synthase alpha chain: trpA; tryptophan synthase beta chain: trpB.
* Pyridoxal phosphate <=> Pyridoxamine phosphate. Pyridoxamine phosphate + H2O + Oxygen <=> Pyridoxal phosphate + Ammonia + Hydrogen peroxide (R00277, EC 1.4.3.5). Catalysed by pyridoxamine 5'-phosphate oxidase: pdxH.
* Pyridoxamine phosphate <=> Pyridoxamine. ATP + Pyridoxamine <=> ADP + Pyridoxamine phosphate (R02493, EC 2.7.1.35). Catalysed by pyridoxine kinase: pdxY.
* D-Gluconic acid <=> 6-Phospho-D-gluconate. ATP + D-Gluconic acid <=> ADP + 6-Phospho-D-gluconate (R01737, EC 2.7.1.12). Catalysed by gluconokinase: KXJ75_01220.
* O-Phospho-L-serine <=> L-Cysteine. O-Phospho-L-serine + Hydrogen sulfide <=> L-Cysteine + Orthophosphate (R07274, EC 2.5.1.47). Catalysed by cysteine synthase: cysK.
* Thiamine <=> Thiamin monophosphate. ATP + Thiamine <=> ADP + Thiamin monophosphate (R02134, EC 2.7.1.89). Catalysed by thiamine kinase: KXJ75_09385.
* Thymine <=> Thymidine. Thymidine + Orthophosphate <=> Thymine + 2-Deoxy-D-ribose 1-phosphate (R01570, EC 2.4.2.2, 2.4.2.4). Catalysed by thymidine phosphorylase: deoA (KXJ75_21205); purine/pyrimidine-nucleoside phosphorylase: KXJ75_11440.
* Thymidine <=> dTMP. ATP + Thymidine <=> ADP + dTMP (R01567, EC 2.7.1.21). Catalysed by thymidine kinase: KXJ75_13665.
* dTTP <=> dTMP. dTTP + H2O <=> dTMP + Diphosphate (R11323, EC 3.6.1.9, 3.6.1.-). Catalysed by nucleoside triphosphate diphosphatase: mazG; nucleoside triphosphate pyrophosphatase: KXJ75_01845.
* dTMP <=> Thymine. dTMP + H2O <=> Thymine + 2-Deoxy-D-ribose 1-phosphate (R12956, EC 3.2.2.10). Catalysed by pyrimidine/purine-5'-nucleotide nucleosidase: ppnN.
* Thymidine <=> dTMP. dTMP + H2O <=> Thymidine + Orthophosphate (R01569, EC 3.1.3.5, 3.1.3.89, 3.1.3.-). Catalysed by 5'-nucleotidase: KXJ75_10100; 5'-nucleotidase: KXJ75_14425; 5'/3'-nucleotidase: surE; 5'-deoxynucleotidase: yfbR; pyrimidine 5'-nucleotidase: yjjG; 5'-nucleotidase / UDP-sugar diphosphatase: ushA.
* 3-Hydroxypimeloyl-CoA <=> 3-Oxopimeloyl-CoA. 3-Hydroxypimeloyl-CoA + NAD+ <=> 3-Oxopimeloyl-CoA + NADH + H+ (R05305, EC 1.1.1.35). Catalysed by 3-hydroxyacyl-CoA dehydrogenase / enoyl-CoA hydratase / 3-hydroxybutyryl-CoA epimerase: fadJ; 3-hydroxyacyl-CoA dehydrogenase / enoyl-CoA hydratase / 3-hydroxybutyryl-CoA epimerase / enoyl-CoA isomerase: fadB.
* 3-Oxopimeloyl-CoA <=> Glutaryl-CoA. 3-Oxopimeloyl-CoA + CoA <=> Glutaryl-CoA + Acetyl-CoA (R05586, EC 2.3.1.16). Catalysed by acetyl-CoA acyltransferase: fadI, fadA.
* Biotin <=> Biotinyl-5'-AMP. ATP + Biotin <=> Diphosphate + Biotinyl-5'-AMP (R01074, EC 6.3.4.15). Catalysed by BirA family transcriptional regulator, biotin operon repressor / biotin---[acetyl-CoA-carboxylase] ligase: birA (KXJ75_22805).
* Biotinyl-5'-AMP <=> Holo-[carboxylase]. Biotinyl-5'-AMP + Apo-[carboxylase] <=> AMP + Holo-[carboxylase] (R05145, EC 6.3.4.15). Catalysed by BirA family transcriptional regulator, biotin operon repressor / biotin---[acetyl-CoA-carboxylase] ligase: birA.
* Urea <=> HCO3-. Urea + 2 H2O <=> HCO3- + 2 Ammonia (R13420, EC 3.5.1.5). Catalysed by urease subunit alpha: ureC (KXJ75_13395); urease subunit beta: KXJ75_13400; urease subunit gamma: KXJ75_13405.
* HCO3- <=> CO2. HCO3- + H+ <=> CO2 + H2O (R10092, EC 4.2.1.1). Catalysed by carbonic anhydrase: can (KXJ75_01685); carbonic anhydrase: KXJ75_05060.
* Starch <=> Dextrin. Starch <=> Dextrin + Maltose (R02112, EC 3.2.1.1). Catalysed by alpha-amylase: KXJ75_03705, KXJ75_17630.
* Maltodextrin <=> Maltose. Maltodextrin + H2O <=> Maltose (R11262, EC 3.2.1.1). Catalysed by alpha-amylase: KXJ75_03705, KXJ75_17630.
* Maltose <=> D-Glucose. Maltose + H2O <=> 2 D-Glucose (R00028, EC 3.2.1.20). Catalysed by alpha-glucosidase: malZ.
* Maltose <=> D-Glucose. Amylose + n D-Glucose <=> n Maltose (R05196, EC 2.4.1.25). Catalysed by 4-alpha-glucanotransferase: malQ.
* Tetrahydrobiopterin <=> 4a-Hydroxytetrahydrobiopterin. L-Phenylalanine + Tetrahydrobiopterin + Oxygen <=> L-Tyrosine + 4a-Hydroxytetrahydrobiopterin (R07211, EC 1.14.16.1). Catalysed by phenylalanine-4-hydroxylase: phhA.
* 4a-Hydroxytetrahydrobiopterin <=> Dihydrobiopterin. 4a-Hydroxytetrahydrobiopterin <=> Dihydrobiopterin + H2O (R04734, EC 4.2.1.96). Catalysed by 4a-hydroxytetrahydrobiopterin dehydratase: KXJ75_10430.
* Tetrahydrobiopterin <=> 7,8-Dihydrobiopterin. Tetrahydrobiopterin + NADP+ <=> 7,8-Dihydrobiopterin + NADPH + H+ (R11765, EC 1.5.1.3). Catalysed by dihydrofolate reductase: folA.
* O-Acetyl-L-serine <=> S-Sulfo-L-cysteine. O-Acetyl-L-serine + Thiosulfate <=> S-Sulfo-L-cysteine + Acetate (R03132, EC 2.5.1.144). Catalysed by S-sulfo-L-cysteine synthase (O-acetyl-L-serine-dependent): cysM (KXJ75_08000).
* Reduced FMN <=> FMN. Reduced FMN + NADP+ <=> FMN + NADPH + H+ (R05706, EC 1.5.1.38). Catalysed by FMN reductase: msuE; FMN reductase (NADPH): nfsA (KXJ75_13770).
* Reduced FMN <=> Prenylated FMNH2. Dimethylallyl phosphate + Reduced FMN <=> Prenylated FMNH2 + Orthophosphate (R11225, EC 2.5.1.129). Catalysed by flavin prenyltransferase: KXJ75_03930.
* L-Ribulose 5-phosphate <=> L-Ribulose. ATP + L-Ribulose <=> ADP + L-Ribulose 5-phosphate (R02439, EC 2.7.1.16). Catalysed by L-ribulokinase: KXJ75_10045.
* S-(Hydroxymethyl)glutathione <=> S-Formylglutathione. S-(Hydroxymethyl)glutathione + NAD+ <=> S-Formylglutathione + NADH + H+ (R06983, EC 1.1.1.284). Catalysed by S-(hydroxymethyl)glutathione dehydrogenase / alcohol dehydrogenase: KXJ75_00780.
* S-Formylglutathione <=> Formate. S-Formylglutathione + H2O <=> Formate + Glutathione (R00527, EC 3.1.2.12). Catalysed by S-formylglutathione hydrolase: fghA (KXJ75_00775).
* Trimethylamine <=> Trimethylamine N-oxide. Trimethylamine + 2 Ferricytochrome c + H2O <=> Trimethylamine N-oxide + 2 Ferrocytochrome c + 2 H+ (R02560, EC 1.7.2.3). Catalysed by trimethylamine-N-oxide reductase (cytochrome c): torA (KXJ75_22835).
* (GalNAc)2 (GlcA)1 (S)2 <=> DWA-2. G12336 + H2O <=> DWA-2 + N-Acetylgalactosamine 4-sulfate (R07825, EC 3.2.1.35). Catalysed by hyaluronoglucosaminidase: KXJ75_07865.
* Molybdoenzyme molybdenum cofactor <=> Guanylyl molybdenum cofactor. Molybdoenzyme molybdenum cofactor + GTP <=> Guanylyl molybdenum cofactor + Diphosphate (R11581, EC 2.7.7.77). Catalysed by molybdenum cofactor guanylyltransferase: mobA (KXJ75_16720).
* Propanoate <=> Propanoyl-CoA. ATP + Propanoate + CoA <=> AMP + Diphosphate + Propanoyl-CoA (R00925, EC 6.2.1.1). Catalysed by acetyl-CoA synthetase: acs.
* Propanoate <=> Propanoyl phosphate. ATP + Propanoate <=> ADP + Propanoyl phosphate (R01353, EC 2.7.2.1). Catalysed by acetate kinase: KXJ75_04480, KXJ75_19525.
* D-Tagatose 6-phosphate <=> D-Tagatose 1,6-bisphosphate. D-Tagatose 6-phosphate + ATP <=> D-Tagatose 1,6-bisphosphate + ADP (R03236, EC 2.7.1.11). Catalysed by 6-phosphofructokinase 1: pfkA.
* D-Tagatose 6-phosphate <=> D-Tagatose 1,6-bisphosphate. CTP + D-Tagatose 6-phosphate <=> CDP + D-Tagatose 1,6-bisphosphate (R03237, EC 2.7.1.11). Catalysed by 6-phosphofructokinase 1: pfkA.
* D-Tagatose 6-phosphate <=> D-Tagatose 1,6-bisphosphate. UTP + D-Tagatose 6-phosphate <=> UDP + D-Tagatose 1,6-bisphosphate (R03238, EC 2.7.1.11). Catalysed by 6-phosphofructokinase 1: pfkA.
* D-Tagatose 6-phosphate <=> D-Tagatose 1,6-bisphosphate. ITP + D-Tagatose 6-phosphate <=> IDP + D-Tagatose 1,6-bisphosphate (R03239, EC 2.7.1.11). Catalysed by 6-phosphofructokinase 1: pfkA.
* myo-Inositol 4-phosphate <=> myo-Inositol. myo-Inositol 4-phosphate + H2O <=> myo-Inositol + Orthophosphate (R01186, EC 3.1.3.25). Catalysed by myo-inositol-1(or 4)-monophosphatase: suhB.
* Glycerone <=> Glycerone phosphate. Phosphoenolpyruvate + Glycerone <=> Pyruvate + Glycerone phosphate (R01012, EC 2.7.1.121). Catalysed by phosphoenolpyruvate---glycerone phosphotransferase subunit DhaK: dhaK (KXJ75_22405); phosphoenolpyruvate---glycerone phosphotransferase subunit DhaL: dhaL (KXJ75_22400); phosphoenolpyruvate---glycerone phosphotransferase subunit DhaM: KXJ75_22395.
* Agmatine <=> N-Carbamoylputrescine. Agmatine + H2O <=> N-Carbamoylputrescine + Ammonia (R01416, EC 3.5.3.12). Catalysed by agmatine deiminase: aguA (KXJ75_19795).
* 4-Aminobutyraldehyde <=> 4-Aminobutanoate. 4-Aminobutyraldehyde + NAD+ + H2O <=> 4-Aminobutanoate + NADH + H+ (R02549, EC 1.2.1.19, 1.2.1.-). Catalysed by aminobutyraldehyde dehydrogenase: KXJ75_02910; 4-guanidinobutyraldehyde dehydrogenase / NAD-dependent aldehyde dehydrogenase: KXJ75_00990.
* Putrescine <=> 4-Aminobutyraldehyde. Putrescine + Pyruvate <=> 4-Aminobutyraldehyde + L-Alanine (R08714, EC 2.6.1.113). Catalysed by putrescine---pyruvate transaminase: KXJ75_23405.
* 3,4-Dihydroxymandelaldehyde <=> 3,4-Dihydroxyphenylethyleneglycol. 3,4-Dihydroxyphenylethyleneglycol + NAD+ <=> 3,4-Dihydroxymandelaldehyde + NADH + H+ (R04880, EC 1.1.1.1). Catalysed by S-(hydroxymethyl)glutathione dehydrogenase / alcohol dehydrogenase: KXJ75_00780; acetaldehyde dehydrogenase / alcohol dehydrogenase: adhE.
* Creatinine <=> N-Methylhydantoin. Creatinine + H2O <=> N-Methylhydantoin + Ammonia (R02922, EC 3.5.4.21). Catalysed by cytosine/creatinine deaminase: KXJ75_24235.
* L-Glutamate 5-semialdehyde <=> L-Glutamate. L-Glutamate 5-semialdehyde + NAD+ + H2O <=> L-Glutamate + NADH + H+ (R00245, EC 1.2.1.88). Catalysed by RHH-type transcriptional regulator, proline utilization regulon repressor / proline dehydrogenase / delta 1-pyrroline-5-carboxylate dehydrogenase: putA.
* 3'-Phosphoadenylyl sulfate <=> Adenylyl sulfate. 3'-Phosphoadenylyl sulfate + H2O <=> Adenylyl sulfate + Orthophosphate (R00508, EC 3.1.3.7). Catalysed by 3'(2'), 5'-bisphosphate nucleotidase: cysQ (KXJ75_03210), cysQ (KXJ75_04405).
* D-Galactose <=> D-Tagatose (R13545, EC 5.3.1.4). Catalysed by L-arabinose isomerase: araA.
* Lactose <=> alpha-D-Glucose + D-Galactose. Lactose + H2O <=> alpha-D-Glucose + D-Galactose (R01678, EC 3.2.1.23). Catalysed by beta-galactosidase: KXJ75_23105.
* Raffinose <=> Sucrose. Raffinose + H2O <=> D-Galactose + Sucrose (R01103, EC 3.2.1.22). Catalysed by alpha-galactosidase: KXJ75_09920.
* Raffinose <=> Melibiose. Raffinose + H2O <=> Melibiose + D-Fructose (R02410, EC 3.2.1.26). Catalysed by beta-fructofuranosidase: KXJ75_16490.
* Melibiose <=> D-Glucose. Melibiose + H2O <=> D-Galactose + D-Glucose (R01101, EC 3.2.1.22). Catalysed by alpha-galactosidase: KXJ75_09920.
* Stachyose <=> D-Gal alpha 1->6D-Gal alpha 1->6D-Glucose. Stachyose + H2O <=> D-Gal alpha 1->6D-Gal alpha 1->6D-Glucose + D-Fructose (R03635, EC 3.2.1.26). Catalysed by beta-fructofuranosidase: KXJ75_16490.
* D-Gal alpha 1->6D-Gal alpha 1->6D-Glucose <=> D-Galactose. D-Gal alpha 1->6D-Gal alpha 1->6D-Glucose + H2O <=> D-Galactose + Melibiose (R05549, EC 3.2.1.22). Catalysed by alpha-galactosidase: KXJ75_09920.
* Raffinose <=> Stachyose. Stachyose + H2O <=> Raffinose + D-Galactose (R03634, EC 3.2.1.22). Catalysed by alpha-galactosidase: KXJ75_09920.
* sn-Glycerol 3-phosphate <=> Glycerone phosphate. sn-Glycerol 3-phosphate + NAD+ <=> Glycerone phosphate + NADH + H+ (R00842, EC 1.1.1.94). Catalysed by glycerol-3-phosphate dehydrogenase (NAD(P)+): gpsA (KXJ75_01280).
* sn-Glycerol 3-phosphate <=> Glycerone phosphate. sn-Glycerol 3-phosphate + NADP+ <=> Glycerone phosphate + NADPH + H+ (R00844, EC 1.1.1.94). Catalysed by glycerol-3-phosphate dehydrogenase (NAD(P)+): gpsA.
* sn-Glycerol 3-phosphate <=> Glycerol. ATP + Glycerol <=> ADP + sn-Glycerol 3-phosphate (R00847, EC 2.7.1.30). Catalysed by glycerol kinase: glpK (KXJ75_08780).
* sn-Glycerol 3-phosphate <=> Glycerone phosphate. sn-Glycerol 3-phosphate + FAD <=> Glycerone phosphate + FADH2 (R00848, EC 1.1.5.3). Catalysed by glycerol-3-phosphate dehydrogenase: glpD (KXJ75_08800); glycerol-3-phosphate dehydrogenase subunit B: glpB (KXJ75_13120); glycerol-3-phosphate dehydrogenase subunit C: glpC (KXJ75_13125).
* sn-Glycerol 3-phosphate <=> 1-Acyl-sn-glycerol 3-phosphate. Acyl phosphate + sn-Glycerol 3-phosphate <=> 1-Acyl-sn-glycerol 3-phosphate + Orthophosphate (R12241, EC 2.3.1.275). Catalysed by acyl phosphate:glycerol-3-phosphate acyltransferase: plsY (KXJ75_02735).
* 1,2-Diacyl-sn-glycerol <=> Phosphatidate. ATP + 1,2-Diacyl-sn-glycerol <=> ADP + Phosphatidate (R02240, EC 2.7.1.107). Catalysed by diacylglycerol kinase (ATP): KXJ75_14895, KXJ75_20755.
* N-Acetyl-D-glucosamine 6-phosphate <=> D-Glucosamine 6-phosphate. N-Acetyl-D-glucosamine 6-phosphate + H2O <=> D-Glucosamine 6-phosphate + Acetate (R02059, EC 3.5.1.25). Catalysed by N-acetylglucosamine-6-phosphate deacetylase: nagA (KXJ75_08090).
* Lactosylceramide <=> Globotriaosylceramide. H2O + Globotriaosylceramide <=> D-Galactose + Lactosylceramide (R05961, EC 3.2.1.22). Catalysed by alpha-galactosidase: KXJ75_09920.
* Globotriaosylceramide <=> Globoside. H2O + Globoside <=> N-Acetyl-D-galactosamine + Globotriaosylceramide (R05963, EC 3.2.1.52). Catalysed by hexosaminidase: KXJ75_08105.
* GM3 <=> GM2. GM2 + H2O <=> GM3 + N-Acetyl-D-galactosamine (R06004, EC 3.2.1.52). Catalysed by hexosaminidase: KXJ75_08105.
* CDP-diacylglycerol <=> Phosphatidylglycerophosphate. CDP-diacylglycerol + sn-Glycerol 3-phosphate <=> CMP + Phosphatidylglycerophosphate (R01801, EC 2.7.8.5). Catalysed by CDP-diacylglycerol---glycerol-3-phosphate 3-phosphatidyltransferase: pgsA (KXJ75_15180).
* Phosphatidylglycerophosphate <=> Phosphatidylglycerol. Phosphatidylglycerophosphate + H2O <=> Phosphatidylglycerol + Orthophosphate (R02029, EC 3.1.3.27). Catalysed by phosphatidylglycerophosphatase A: KXJ75_05455; phosphatidylglycerophosphatase B: KXJ75_14660.
* Cardiolipin <=> Phosphatidylglycerol. 2 Phosphatidylglycerol <=> Cardiolipin + Glycerol (R07390, EC 2.7.8.-). Catalysed by cardiolipin synthase A/B: cls (KXJ75_17165).
* Cardiolipin <=> Phosphatidylglycerol. Phosphatidylglycerol + Phosphatidylethanolamine <=> Cardiolipin + Ethanolamine (R11062, EC 2.7.8.-). Catalysed by cardiolipin synthase C: KXJ75_01630.
* D-Glucose 6-phosphate <=> D-Glucose. ATP + D-Glucose <=> ADP + D-Glucose 6-phosphate (R00299, EC 2.7.1.2). Catalysed by glucokinase: glk.

This pathway is Metabolic pathways - Aeromonas sanarellii.
KEGG pathway asaa01100
